A KEGG organism pathway
Organism: Shewanella sp. ANA-3 (Prokaryotes > Bacteria > other Gammaproteobacteria > Shewanella)
Genes are placed on KEGG's reference pathway by orthology. The organism may not use every step.

Reaction sequence 1
(1) L-Glutamate => gamma-L-Glutamyl-L-cysteine. ATP + L-Glutamate + L-Cysteine <=> ADP + Orthophosphate + gamma-L-Glutamyl-L-cysteine (R00894, EC 6.3.2.2). Catalysed by glutamate---cysteine ligase: Shewana3_3160.
(2) gamma-L-Glutamyl-L-cysteine => Glutathione. ATP + gamma-L-Glutamyl-L-cysteine + Glycine <=> ADP + Orthophosphate + Glutathione (R00497, EC 6.3.2.3). Catalysed by glutathione synthase: Shewana3_3445; glutathione synthase: Shewana3_2339.

Further reactions
NADPH + Glutathione disulfide => NADP+ + Glutathione. 2 Glutathione + NADP+ <=> Glutathione disulfide + NADPH + H+ (R00115, EC 1.8.1.7). Catalysed by glutathione reductase (NADPH): Shewana3_4054.
Glutathione => Glutathione disulfide. Hydrogen peroxide + 2 Glutathione <=> Glutathione disulfide + 2 H2O (R00274, EC 1.11.1.9). Catalysed by glutathione peroxidase: Shewana3_1197, Shewana3_2875.
Glutathione => Cys-Gly + L-Glutamate. Glutathione + H2O <=> Cys-Gly + L-Glutamate (R00494, EC 3.4.19.13). Catalysed by gamma-glutamyltranspeptidase / glutathione hydrolase: Shewana3_3514, Shewana3_2487.
Cys-Gly => Glycine + L-Cysteine. Cys-Gly + H2O <=> L-Cysteine + Glycine (R00899, EC 3.4.11.1, 3.4.11.2, 3.4.11.23, 3.4.13.-). Catalysed by leucyl aminopeptidase: Shewana3_3006, Shewana3_3324, Shewana3_0951; aminopeptidase N: Shewana3_0897, Shewana3_1779; dipeptidase D: Shewana3_2491, Shewana3_0950; PepB aminopeptidase: Shewana3_3402.
Glutathione + L-Amino acid => (5-L-Glutamyl)-L-amino acid + Cys-Gly. Glutathione + L-Amino acid <=> Cys-Gly + (5-L-Glutamyl)-L-amino acid (R01262, EC 2.3.2.2). Catalysed by gamma-glutamyltranspeptidase / glutathione hydrolase: Shewana3_3514, Shewana3_2487.
RX + Glutathione => R-S-Glutathione. RX + Glutathione <=> Halide + R-S-Glutathione (R03522, EC 2.5.1.18). Catalysed by glutathione S-transferase: Shewana3_0755, Shewana3_4049, Shewana3_3519, Shewana3_0013, Shewana3_2262.
R-S-Glutathione => R-S-Cysteinylglycine + L-Glutamate. R-S-Glutathione + H2O <=> R-S-Cysteinylglycine + L-Glutamate (R03916, EC 2.3.2.2). Catalysed by gamma-glutamyltranspeptidase / glutathione hydrolase: Shewana3_3514, Shewana3_2487.
R-S-Cysteinylglycine => S-Substituted L-cysteine + Glycine. R-S-Cysteinylglycine + H2O <=> S-Substituted L-cysteine + Glycine (R04951, EC 3.4.11.1, 3.4.11.2, 3.4.11.23, 3.4.13.-). Catalysed by leucyl aminopeptidase: Shewana3_3006, Shewana3_3324, Shewana3_0951; aminopeptidase N: Shewana3_0897, Shewana3_1779; dipeptidase D: Shewana3_2491, Shewana3_0950; PepB aminopeptidase: Shewana3_3402.
Glutathione => Glutathione disulfide. 2 Glutathione + ROOH <=> Glutathione disulfide + H2O + ROH (R12578, EC 1.11.1.27). Catalysed by glutaredoxin/glutathione-dependent peroxiredoxin: Shewana3_4020.
NADP+ => NADPH. Isocitrate + NADP+ <=> 2-Oxoglutarate + CO2 + NADPH + H+ (R00267, EC 1.1.1.42). Catalysed by isocitrate dehydrogenase: Shewana3_1750.
NADP+ => NADPH. 6-Phospho-D-gluconate + NADP+ <=> D-Ribulose 5-phosphate + CO2 + NADPH + H+ (R01528, EC 1.1.1.44). Catalysed by 6-phosphogluconate dehydrogenase: Shewana3_1677.
NADP+ => NADPH. beta-D-Glucose 6-phosphate + NADP+ <=> D-Glucono-1,5-lactone 6-phosphate + NADPH + H+ (R02736, EC 1.1.1.363, 1.1.1.49). Catalysed by glucose-6-phosphate 1-dehydrogenase: Shewana3_2151.
L-Ornithine => Putrescine. L-Ornithine <=> Putrescine + CO2 (R00670, EC 4.1.1.17). Catalysed by ornithine decarboxylase: Shewana3_3871, Shewana3_3682.
Putrescine => Spermidine. S-Adenosylmethioninamine + Putrescine <=> 5'-Methylthioadenosine + Spermidine (R01920, EC 2.5.1.16). Catalysed by spermidine synthase: Shewana3_0829.
Cadaverine => Aminopropylcadaverine. S-Adenosylmethioninamine + Cadaverine <=> 5'-Methylthioadenosine + Aminopropylcadaverine (R08359, EC 2.5.1.16). Catalysed by spermidine synthase: Shewana3_0829.

Name of this pathway: Glutathione metabolism - Shewanella sp. ANA-3
KEGG pathway shn00480
Class: Metabolism > Metabolism of other amino acids

Modules complete in this genome
Glutathione biosynthesis, glutamate => glutathione (M00118)
